Organism: Escherichia coli
Category: Metabolite Pathway / Metabolic

Description:
Phospholipids are membrane components in E. coli. The major phospholipids of E. coli are phosphatidylethanolamine, phosphatidylglycerol, and cardiolipin. All phospholipids contain sn-glycerol-3-phosphate esterified with fatty acids at the sn-1 and sn-2 positions. The reaction starts from a glycerone phosphate (dihydroxyacetone phosphate) produced in glycolysis. The glycerone phosphate is transformed into an sn-glycerol 3-phosphate (glycerol 3 phosphate) by NADPH-driven glycerol-3-phosphate dehydrogenase. sn-Glycerol 3-phosphate is transformed to a 1-acyl-sn-glycerol 3-phosphate (lysophosphatidic acid). This can be achieved by an sn-glycerol-3-phosphate acyltransferase that interacts either with a long-chain acyl-CoA or with an acyl-[acp]. The 1-acyl-sn-glycerol 3-phosphate is transformed into a 1,2-diacyl-sn-glycerol 3-phosphate (phosphatidic acid) through a 1-acylglycerol-3-phosphate O-acyltransferase. This compound is then converted into a CPD-diacylglycerol through a CTP phosphatidate cytididyltransferase. CPD-diacylglycerol can be transformed either into an L-1-phosphatidylserine or an L-1-phosphatidylglycerol-phosphate through a phosphatidylserine synthase or a phosphatidylglycerophosphate synthase, respectively. The L-1-phosphatidylserine transforms into L-1-phosphatidylethanolamine through a phosphatidylserine decarboxylase. On the other hand, L-1-phosphatidylglycerol-phosphate gets transformed into an L-1-phosphatidyl-glycerol through a phosphatidylglycerophosphatase. These 2 products combine to produce a cardiolipin and an ethanolamine. The L-1 phosphatidyl-glycerol can also interact with cardiolipin synthase resulting in a glycerol and a cardiolipin.

Reactions and transport:
1. Dihydroxyacetone phosphate + Hydrogen Ion + NADPH => NADP + Glycerol 3-phosphate; catalysed by glycerol-3-phosphate dehydrogenase (aerobic) (gpsA); EC 1.1.1.94
2. Acyl carrier protein (acpP) + Glycerol 3-phosphate => Acyl carrier protein (acpP) + LPA(18:1(9Z)/0:0); catalysed by Glycerol-3-phosphate acyltransferase (plsB)
3. LPA(18:1(9Z)/0:0) + Stearoyl-CoA => Coenzyme A + DG(19:1(9Z)/18:1(9Z)/0:0); catalysed by 1-acyl-sn-glycerol-3-phosphate acyltransferase (plsC)
4. Cytidine triphosphate + Hydrogen Ion + DG(19:1(9Z)/18:1(9Z)/0:0) => CDP-DG(19:1(9Z)/18:1(9Z)) + Pyrophosphate; catalysed by Phosphatidate cytidylyltransferase (cdsA)
5. CDP-DG(19:1(9Z)/18:1(9Z)) + Glycerol 3-phosphate => Cytidine monophosphate + Hydrogen Ion + PGP(18:1(9Z)/18:1(9Z)); catalysed by CDP-diacylglycerol--glycerol-3-phosphate 3-phosphatidyltransferase (pgsA)
6. CDP-DG(19:1(9Z)/18:1(9Z)) + L-Serine => Cytidine monophosphate + Hydrogen Ion + PS(19:iso/18:1(9Z)); catalysed by CDP-diacylglycerol--serine O-phosphatidyltransferase (pssA)
7. Acyl carrier protein (acpP) + LPA(18:1(9Z)/0:0) => Acyl carrier protein (acpP) + DG(19:1(9Z)/18:1(9Z)/0:0); catalysed by 1-acyl-sn-glycerol-3-phosphate acyltransferase (plsC)
8. Octadecenoyl-CoA (N-C18:1CoA) + Glycerol 3-phosphate => Coenzyme A + LPA(18:1(9Z)/0:0); catalysed by Glycerol-3-phosphate acyltransferase (plsB)
9. PGP(16:1(9Z)/16:1(9Z)) + Water => PG(16:1(9Z)/16:1(9Z)) + Phosphate; catalysed by phosphatidylglycerophosphatase (pgpB, pgpA)
10. Hydrogen Ion + PS(17:0cycw7c/19:iso) => PE(17:0cycw7c/19:iso) + Carbon dioxide; catalysed by Phosphatidylserine decarboxylase proenzyme (psd)
11. PE(17:0cycw7c/19:iso) + PG(16:1(9Z)/16:1(9Z)) => Ethanolamine + CL(16:1(9Z)/19:0cycv8c/16:1(9Z)/17:0cycw7c); catalysed by cardiolipin synthase c (clsC)

Linked pathways:
glycolysis and pyruvate dehydrogenase (SMP00807)

Proteins:
1-acyl-sn-glycerol-3-phosphate acyltransferase (plsC, P26647); Glycerol-3-phosphate dehydrogenase [NAD(P)+] (gpsA, P0A6S7); Phosphatidylglycerophosphatase A (pgpA, P18200); CDP-diacylglycerol--serine O-phosphatidyltransferase (pssA, P23830); Acyl carrier protein (acpP, P0A6A8); Glycerol-3-phosphate acyltransferase (plsB, P0A7A7); CDP-diacylglycerol--glycerol-3-phosphate 3-phosphatidyltransferase (pgsA, P0ABF8); cardiolipin synthase c (clsC, P75919); Phosphatidate cytidylyltransferase (cdsA, P0ABG1); Phosphatidylserine decarboxylase proenzyme (psd, P0A8K1); Phosphatidylglycerophosphatase B (pgpB, P0A924)

Metabolites:
CDP-DG(19:1(9Z)/18:1(9Z)); CL(16:1(9Z)/19:0cycv8c/16:1(9Z)/17:0cycw7c); Carbon dioxide; Coenzyme A; Cytidine monophosphate; Cytidine triphosphate; DG(19:1(9Z)/18:1(9Z)/0:0); Dihydroxyacetone phosphate; Ethanolamine; Glycerol 3-phosphate; Hydrogen Ion; L-Serine; LPA(18:1(9Z)/0:0); NADP; NADPH; Octadecenoyl-CoA (N-C18:1CoA); PE(17:0cycw7c/19:iso); PG(16:1(9Z)/16:1(9Z)); PGP(16:1(9Z)/16:1(9Z)); PGP(18:1(9Z)/18:1(9Z)); PS(17:0cycw7c/19:iso); PS(19:iso/18:1(9Z)); Phosphate; Pyrophosphate; Stearoyl-CoA; Water

References:
PMID 26443744, PMID 8041620, PMID 9278503, PMID 16738553, PMID 10074094, PMID 6251087, PMID 6997313, PMID 1557036, PMID 2995358, PMID 2002065, PMID 9205837, PMID 3042771, PMID 7610040, PMID 3003065, PMID 8195097, PMID 9097040, PMID 2846511, PMID 8940025

Pathway: Phospholipid Biosynthesis CL(16:1(9Z)/19:0cycw7/16:1(9Z)/17:0cycw7) (SMP0001640, PW001625)